blankName (saracardoso/Metabolic_Models): Blood group biosynthesis
Organism: Homo sapiens
49 reactions and 16 genes.

1. MAR08275, EC 2.4.1.206
   LacCer pool + UDP-N-acetylglucosamine → H+ + lc3Cer + UDP  (Golgi apparatus)
   Genes: B3GNT5
   KEGG R05971; MetaNetX MNXR96198

2. MAR08276, EC 2.4.1.-
   lc3Cer + UDP-galactose → H+ + lc4Cer + UDP  (Golgi apparatus)
   Genes: B3GALT5
   KEGG R06006; MetaNetX MNXR96167

3. MAR08262, EC 2.4.1.69
   GDP-L-fucose + lc4Cer → GDP + H+ + type I H glycolipid  (Golgi apparatus)
   Genes: FUT1 or FUT2
   MetaNetX MNXR99725 Closed in the default model.

4. MAR08263
   type I H glycolipid + UDP-N-acetyl-D-galactosamine → H+ + type I A glycolipid + UDP  (Golgi apparatus)
   Genes: ABO
   MetaNetX MNXR95168 Closed in the default model.

5. MAR08264, EC 2.4.1.65
   GDP-L-fucose + type I A glycolipid → fucacgalfucgalacglcgalgluside heparan sulfate + GDP + H+  (Golgi apparatus)
   Genes: FUT5 or FUT6 or FUT3
   KEGG R06162; MetaNetX MNXR99741 Closed in the default model.

6. MAR08267, EC 2.4.1.40
   type I H glycolipid + UDP-galactose → H+ + type I B glycolipid + UDP  (Golgi apparatus)
   Genes: ABO
   MetaNetX MNXR95170 Closed in the default model.

7. MAR08268, EC 2.4.1.65
   GDP-L-fucose + type I B glycolipid → fucgalfucgalacglcgalgluside heparan sulfate + GDP + H+  (Golgi apparatus)
   Genes: FUT5 or FUT6 or FUT3
   KEGG R06162; MetaNetX MNXR99745 Closed in the default model.

8. MAR08271, EC 2.4.1.65
   GDP-L-fucose + type I H glycolipid → GDP + glycolipid + H+  (Golgi apparatus)
   Genes: FUT5 or FUT6 or FUT3
   MetaNetX MNXR99743 Closed in the default model.

9. Fucosyltransferase 3 (Galactoside 3 (4)-L-Fucosyltransferase, Lewis Blood Group Included) 1, EC 2.4.1.65
   GDP-L-fucose + type I H glycolipid → GDP + H+ + Leb Glycolipid  (Golgi apparatus)
   Genes: FUT3
   Evidence: PMID 12424536, 12493760, 1977660
   MetaNetX MNXR99739 Closed in the default model.

10. MAR08318, EC 2.4.99.6
   CMP-N-acetylneuraminate + lc4Cer → acngalacglcgalgluside heparan sulfate + CMP + H+  (Golgi apparatus)
   Genes: ST3GAL4 or ST3GAL3
   MetaNetX MNXR104549

11. MAR08319
   acngalacglcgalgluside heparan sulfate + GDP-L-fucose → GDP + H+ + IV3Neu5Ac,III4Fuc-Lc4Cer  (Golgi apparatus)
   Genes: FUT3
   MetaNetX MNXR99739

12. MAR08277, EC 2.4.1.-
   lc3Cer + UDP-galactose → H+ + lactoneotetraosylceramide + UDP  (Golgi apparatus)
   Genes: B3GNT3
   MetaNetX MNXR96173

13. MAR08278, EC 2.4.1.-
   lactoneotetraosylceramide + UDP-N-acetylglucosamine → H+ + nLc5Cer + UDP  (Golgi apparatus)
   Genes: B3GNT2
   MetaNetX MNXR96169

14. MAR08279, EC 2.4.1.-
   nLc5Cer [Golgi apparatus] + UDP-galactose [Golgi apparatus] → H+ [Golgi apparatus] + nLc6Cer [cytosol] + UDP [Golgi apparatus]
   Genes: B3GNT3
   MetaNetX MNXR96177

15. UDP-GlcNac:Betagal Beta-1, 3-N-Acetylglucosaminyltransferase 3, Golgi Apparatus
   nLc5Cer + UDP-galactose → H+ + nLc6Cer + UDP  (Golgi apparatus)
   Genes: B3GNT3
   Evidence: PMID 10072769
   MetaNetX MNXR96177

16. MAR08291, EC 2.4.1.69
   GDP-L-fucose + nLc6Cer → GDP + H+ + VI2Fuc-nLc6  (Golgi apparatus)
   Genes: FUT1 or FUT2
   KEGG R06035; MetaNetX MNXR99731

17. MAR08292, EC 2.4.1.40
   UDP-N-acetyl-D-galactosamine + VI2Fuc-nLc6 → acgalfucgalacglcgal14acglcgalgluside heparan sulfate + H+ + UDP  (Golgi apparatus)
   Genes: ABO
   MetaNetX MNXR95178

18. MAR08293, EC 2.4.1.-
   acgalfucgalacglcgal14acglcgalgluside heparan sulfate + UDP-galactose → galacgalfucgalacglcgal14acglcgalgluside heparan sulfate + H+ + UDP  (Golgi apparatus)
   Genes: B3GNT3
   MetaNetX MNXR96179

19. MAR08294, EC 2.4.1.69
   galacgalfucgalacglcgal14acglcgalgluside heparan sulfate + GDP-L-fucose → fucgalacgalfucgalacglcgal14acglcgalgluside heparan sulfate + GDP + H+  (Golgi apparatus)
   Genes: FUT1 or FUT2
   MetaNetX MNXR99733

20. MAR08295, EC 2.4.1.40
   fucgalacgalfucgalacglcgal14acglcgalgluside heparan sulfate + UDP-N-acetyl-D-galactosamine → H+ + type IIIAb + UDP  (Golgi apparatus)
   Genes: ABO
   MetaNetX MNXR95180

21. MAR08298, EC 2.4.1.40
   UDP-galactose + VI2Fuc-nLc6 → galfucgalacglcgal14acglcgalgluside heparan sulfate + H+ + UDP  (Golgi apparatus)
   Genes: ABO
   MetaNetX MNXR95182 Closed in the default model.

22. MAR08330, EC 2.4.1.-
   GDP-L-fucose + VI2Fuc-nLc6 → fucfucgalacglcgal14acglcgalgluside heparan sulfate + GDP + H+  (Golgi apparatus)
   Genes: FUT9
   MetaNetX MNXR99757 Closed in the default model.

23. MAR08331, EC 2.4.1.-
   fucfucgalacglcgal14acglcgalgluside heparan sulfate + GDP-L-fucose → fucfucfucgalacglcgal14acglcgalgluside heparan sulfate + GDP + H+  (Golgi apparatus)
   Genes: FUT9
   MetaNetX MNXR99759 Closed in the default model.

24. MAR08305
   nLc6Cer + UDP-N-acetylglucosamine → H+ + nLc7Cer + UDP  (Golgi apparatus)
   Genes: B3GNT2
   KEGG R05974; MetaNetX MNXR96171

25. MAR08306, EC 2.4.1.-
   nLc7Cer + UDP-galactose → H+ + nLc8Cer + UDP  (Golgi apparatus)
   Genes: B3GNT3
   KEGG R06097; MetaNetX MNXR96183

26. MAR08307, EC 2.4.1.-
   GDP-L-fucose + nLc8Cer → fucgalacglc13galacglcgal14acglcgalgluside heparan sulfate + GDP + H+  (Golgi apparatus)
   Genes: FUT9
   MetaNetX MNXR99769

27. MAR08308, EC 2.4.1.-
   fucgalacglc13galacglcgal14acglcgalgluside heparan sulfate + GDP-L-fucose → fucfucgalacglc13galacglcgal14acglcgalgluside heparan sulfate + GDP + H+  (Golgi apparatus)
   Genes: FUT9
   MetaNetX MNXR99747

28. MAR08309, EC 2.4.1.-
   fucfucgalacglc13galacglcgal14acglcgalgluside heparan sulfate + GDP-L-fucose → fucfucfucgalacglc13galacglcgal14acglcgalgluside heparan sulfate + GDP + H+  (Golgi apparatus)
   Genes: FUT9
   MetaNetX MNXR99749

29. MAR08316, EC 2.4.1.150
   nLc6Cer + UDP-N-acetylglucosamine → G00077 + H+ + UDP  (Golgi apparatus)
   Genes: GCNT2
   KEGG R06189; MetaNetX MNXR100079

30. MAR08317, EC 2.4.1.-
   G00077 [Golgi apparatus] + UDP-galactose [Golgi apparatus] → H+ [cytosol] + iso-nLc8Cer [cytosol] + UDP [Golgi apparatus]
   Genes: B3GNT3
   MetaNetX MNXR96181

31. UDP-GlcNac:Betagal Beta-1, 3-N-Acetylglucosaminyltransferase 3, Golgi Apparatus
   G00077 + UDP-galactose → H+ + UDP + I-Antigen  (Golgi apparatus)
   Genes: B3GNT3
   Evidence: PMID 10072769
   MetaNetX MNXR96181

32. Galactoside 2-Alpha-L-Fucosyltransferase 1, EC 2.4.1.69
   2 GDP-L-fucose + I-Antigen → fucfucgalacglcgalacglcgal14acglcgalgluside heparan sulfate + 2 GDP + 2 H+  (Golgi apparatus)
   Genes: FUT1
   Evidence: PMID 2118655
   MetaNetX MNXR99731

33. MAR08302, EC 2.4.1.40
   fucfucgalacglcgalacglcgal14acglcgalgluside heparan sulfate + 2 UDP-galactose → galgalfucfucgalacglcgalacglcgal14acglcgalgluside heparan sulfate + 2 H+ + 2 UDP  (Golgi apparatus)
   Genes: ABO
   MetaNetX MNXR95184

34. MAR08332, EC 2.4.1.-
   GDP-L-fucose + nLc6Cer → GDP + H+ + V3Fuc-nLc6Cer  (Golgi apparatus)
   Genes: FUT9
   KEGG R06038; MetaNetX MNXR99761 Closed in the default model.

35. MAR08333, EC 2.4.1.-
   GDP-L-fucose + V3Fuc-nLc6Cer → fucfuc132galacglcgal14acglcgalgluside heparan sulfate + GDP + H+  (Golgi apparatus)
   Genes: FUT9
   MetaNetX MNXR99763 Closed in the default model.

36. MAR08334, EC 2.4.1.-
   GDP-L-fucose + nLc6Cer → GDP + H+ + III3Fuc-nLc6Cer  (Golgi apparatus)
   Genes: FUT9
   KEGG R06230; MetaNetX MNXR99768 Closed in the default model.

37. MAR08337, EC 2.4.99.10
   CMP-N-acetylneuraminate + nLc6Cer → CMP + H+ + VI3NeuAc-nLc6Cer  (Golgi apparatus)
   Genes: ST3GAL6
   KEGG R06037; MetaNetX MNXR104553 Closed in the default model.

38. MAR08280, EC 2.4.1.69
   GDP-L-fucose + lactoneotetraosylceramide → GDP + H+ + type II H glycolipid  (Golgi apparatus)
   Genes: FUT1 or FUT2
   MetaNetX MNXR99727

39. MAR08281, EC 2.4.1.40
   type II H glycolipid + UDP-galactose → galfuc12gal14acglcgalgluside heparan sulfate + H+ + UDP  (Golgi apparatus)
   Genes: ABO
   MetaNetX MNXR95172 Closed in the default model.

40. MAR08284, EC 2.4.1.40
   type II H glycolipid + UDP-N-acetyl-D-galactosamine → acgalfuc12gal14acglcgalgluside heparan sulfate + H+ + UDP  (Golgi apparatus)
   Genes: ABO
   MetaNetX MNXR95174

41. MAR08285, EC 2.4.1.-
   acgalfuc12gal14acglcgalgluside heparan sulfate + UDP-galactose → galacgalfuc12gal14acglcgalgluside heparan sulfate + H+ + UDP  (Golgi apparatus)
   Genes: B3GNT3
   MetaNetX MNXR96175

42. MAR08286, EC 2.4.1.69
   galacgalfuc12gal14acglcgalgluside heparan sulfate + GDP-L-fucose → GDP + H+ + type III H glycolipid  (Golgi apparatus)
   Genes: FUT1 or FUT2
   MetaNetX MNXR99729

43. MAR08288, EC 2.4.1.40
   type III H glycolipid + UDP-N-acetyl-D-galactosamine → H+ + type III A glycolipid + UDP  (Golgi apparatus)
   Genes: ABO
   KEGG R06197; MetaNetX MNXR95176

44. MAR08287, EC 2.4.1.-
   GDP-L-fucose + type II H glycolipid → GDP + glycolipid + H+  (Golgi apparatus)
   Genes: FUT9
   MetaNetX MNXR99755 Closed in the default model.

45. Alpha- (1, 3)-Fucosyltransferase, EC 2.4.1.152
   GDP-L-fucose + type II H glycolipid → GDP + H+ + Ley Glycolipid  (Golgi apparatus)
   Genes: FUT9
   Evidence: PMID 10386598
   MetaNetX MNXR99751 Closed in the default model.

46. MAR08322, EC 2.4.1.-
   GDP-L-fucose + lactoneotetraosylceramide → GDP + H+ + lacto-N-fucopentaosyl-III-ceramide  (Golgi apparatus)
   Genes: FUT9
   MetaNetX MNXR99751 Closed in the default model.

47. MAR08325, EC 2.4.99.10
   CMP-N-acetylneuraminate + lactoneotetraosylceramide → CMP + H+ + sialyl-3-paragloboside  (Golgi apparatus)
   Genes: ST3GAL6
   MetaNetX MNXR104551 Closed in the default model.

48. MAR08326, EC 2.4.1.-
   GDP-L-fucose + sialyl-3-paragloboside → GDP + H+ + IV3NeuAc,III3Fuc-nLc4Cer  (Golgi apparatus)
   Genes: FUT9
   KEGG R06075; MetaNetX MNXR99753 Closed in the default model.

49. MAR08327, EC 2.4.99.-
   CMP-N-acetylneuraminate + sialyl-3-paragloboside → 3,8-LD1 + CMP + H+  (Golgi apparatus)
   Genes: ST8SIA5
   KEGG R06032; MetaNetX MNXR104590 Closed in the default model.

Genes: FUT1, FUT2, ABO, FUT5, FUT6, FUT3, B3GNT5, B3GALT5, B3GNT3, B3GNT2, FUT9, GCNT2, ST3GAL4, ST3GAL3, ST3GAL6, ST8SIA5